One subsystem of blankName (saracardoso/Metabolic_Models), a genome-scale metabolic model of Homo sapiens: 56 reactions and 3 genes.

- CoA + O-acetylcarnitine <-> acetyl-CoA + L-carnitine in the cytosol. MAR02591 (EC 2.3.1.21), encoded by CPT1A or CPT1C or CPT1B. PMID 14598172, 2351134, 6361812, 8132483.
- butyryl-CoA + L-carnitine <-> CoA + O-butanoylcarnitine in the cytosol. MAR00159 (EC 2.3.1.21), encoded by CPT1A or CPT1C or CPT1B. PMID 12133002, 4475632, 5810070.
- CoA + malonyl-carnitin <-> L-carnitine + malonyl-CoA in the cytosol. MAR02599 (EC 2.3.1.21), encoded by CPT1A or CPT1C or CPT1B. PMID 1735445, 1988962, 2355017, 6361812, 7892212.
- CoA + tridecanoylcarnitine <-> L-carnitine + tridecanoyl-CoA in the cytosol. MAR02605 (EC 2.3.1.21), encoded by CPT1A or CPT1C or CPT1B.
- (9E)-tetradecenoyl-CoA + L-carnitine <-> CoA + tetradecenoylcarnitine(5) in the cytosol. MAR02611 (EC 2.3.1.21), encoded by CPT1A or CPT1C or CPT1B.
- (7Z)-tetradecenoyl-CoA + L-carnitine <-> CoA + tetradecenoylcarnitine(7) in the cytosol. MAR02614 (EC 2.3.1.21), encoded by CPT1A or CPT1C or CPT1B.
- 5-tetradecenoyl-CoA + L-carnitine <-> CoA + tetradecenoylcarnitine(9) in the cytosol. MAR02620 (EC 2.3.1.21), encoded by CPT1A or CPT1C or CPT1B.
- CoA + pentadecanoylcarnitine <-> L-carnitine + pentadecanoyl-CoA in the cytosol. MAR02623 (EC 2.3.1.21), encoded by CPT1A or CPT1C or CPT1B.
- 7-hexadecenoyl-CoA + L-carnitine <-> CoA + hexadecenoylcarnitine(9) in the cytosol. MAR02633 (EC 2.3.1.21), encoded by CPT1A or CPT1C or CPT1B.
- CoA + heptadecanoylcarnitine <-> heptadecanoyl-CoA + L-carnitine in the cytosol. MAR02642 (EC 2.3.1.21), encoded by CPT1A or CPT1C or CPT1B.
- (10Z)-heptadecenoyl-CoA + L-carnitine <-> CoA + heptadecenoylcarnitine(7) in the cytosol. MAR02648 (EC 2.3.1.21), encoded by CPT1A or CPT1C or CPT1B.
- 9-heptadecenoyl-CoA + L-carnitine <-> CoA + heptadecenoylcarnitine(8) in the cytosol. MAR02651 (EC 2.3.1.21), encoded by CPT1A or CPT1C or CPT1B.
- CoA + stearoylcarnitine <-> L-carnitine + stearoyl-CoA in the cytosol. MAR02654 (EC 2.3.1.21), encoded by CPT1A or CPT1C or CPT1B.
- (13Z)-octadecenoyl-CoA + L-carnitine <-> CoA + octadecenoylcarnitine(5) in the cytosol. MAR02657 (EC 2.3.1.21), encoded by CPT1A or CPT1C or CPT1B.
- CoA + octadecenoylcarnitine(7) <-> cis-vaccenoyl-CoA + L-carnitine in the cytosol. MAR02660 (EC 2.3.1.21), encoded by CPT1A or CPT1C or CPT1B.
- (9E)-octadecenoyl-CoA + L-carnitine -> (9E)-octadecenoylcarnitine + CoA in the cytosol. MAR02666 (EC 2.3.1.21), encoded by CPT1A or CPT1C or CPT1B. Closed in the default model.
- (7Z)-octadecenoyl-CoA + L-carnitine <-> CoA + octadecenoylcarnitine(11) in the cytosol. MAR02669 (EC 2.3.1.21), encoded by CPT1A or CPT1C or CPT1B.
- (6Z,9Z)-octadecadienoyl-CoA + L-carnitine -> (6Z,9Z)-octadecadienoylcarnitine + CoA in the cytosol. MAR02672 (EC 2.3.1.21), encoded by CPT1A or CPT1C or CPT1B. Closed in the default model.
- CoA + nonadecanoylcarnitine <-> L-carnitine + nonadecanoyl-CoA in the cytosol. MAR02675 (EC 2.3.1.21), encoded by CPT1A or CPT1C or CPT1B.
- CoA + eicosanoylcarnitine <-> eicosanoyl-CoA + L-carnitine in the cytosol. MAR02678 (EC 2.3.1.21), encoded by CPT1A or CPT1C or CPT1B.
- (13Z)-eicosenoyl-CoA + L-carnitine <-> CoA + eicosenoylcarnitine(7) in the cytosol. MAR02681 (EC 2.3.1.21), encoded by CPT1A or CPT1C or CPT1B.
- (11Z)-eicosenoyl-CoA + L-carnitine <-> CoA + eicosenoylcarnitine(9) in the cytosol. MAR02684 (EC 2.3.1.21), encoded by CPT1A or CPT1C or CPT1B.
- 9-eicosenoyl-CoA + L-carnitine <-> CoA + eicosenoylcarnitine(11) in the cytosol. MAR02687 (EC 2.3.1.21), encoded by CPT1A or CPT1C or CPT1B.
- (8Z,11Z)-eicosadienoyl-CoA + L-carnitine <-> (8Z,11Z)-eicosadienoylcarnitine + CoA in the cytosol. MAR02690 (EC 2.3.1.21), encoded by CPT1A or CPT1C or CPT1B.
- (5Z,8Z,11Z)-eicosatrienoyl-CoA + L-carnitine <-> (5Z,8Z,11Z)-eicosatrienoylcarnitine + CoA in the cytosol. MAR02693 (EC 2.3.1.21), encoded by CPT1A or CPT1C or CPT1B.
- CoA + heneicosanoylcarnitine <-> heneicosanoyl-CoA + L-carnitine in the cytosol. MAR02699 (EC 2.3.1.21), encoded by CPT1A or CPT1C or CPT1B.
- CoA + docosanoylcarnitine <-> docosanoyl-CoA + L-carnitine in the cytosol. MAR02702 (EC 2.3.1.21), encoded by CPT1A or CPT1C or CPT1B.
- (13Z)-docosenoyl-CoA + L-carnitine <-> CoA + docosenoylcarnitine in the cytosol. MAR02705 (EC 2.3.1.21), encoded by CPT1A or CPT1C or CPT1B.
- (11Z)-docosenoyl-CoA + L-carnitine <-> CoA + docosenoylcarnitine(11) in the cytosol. MAR02708 (EC 2.3.1.21), encoded by CPT1A or CPT1C or CPT1B.
- CoA + octadecatrienoylcarnitine <-> L-carnitine + linolenoyl-CoA in the cytosol. MAR02711 (EC 2.3.1.21), encoded by CPT1A or CPT1C or CPT1B.
- (6Z,9Z,12Z,15Z)-octadecatetraenoyl-CoA + L-carnitine <-> (6Z,9Z,12Z,15Z)-octadecatetraenoylcarnitine + CoA in the cytosol. MAR02714 (EC 2.3.1.21), encoded by CPT1A or CPT1C or CPT1B.
- (8Z,11Z,14Z,17Z)-eicosatetraenoyl-CoA + L-carnitine <-> (8Z,11Z,14Z,17Z)-eicosatetraenoylcarnitine + CoA in the cytosol. MAR02717 (EC 2.3.1.21), encoded by CPT1A or CPT1C or CPT1B.
- (5Z,8Z,11Z,14Z,17Z)-eicosapentaenoyl-CoA + L-carnitine <-> (5Z,8Z,11Z,14Z,17Z)-eicosapentaenoylcarnitine + CoA in the cytosol. MAR02720 (EC 2.3.1.21), encoded by CPT1A or CPT1C or CPT1B.
- (7Z,10Z,13Z,16Z,19Z)-docosapentaenoyl-CoA + L-carnitine <-> (7Z,10Z,13Z,16Z,19Z)-docosapentaenoylcarnitine + CoA in the cytosol. MAR02726 (EC 2.3.1.21), encoded by CPT1A or CPT1C or CPT1B.
- (4Z,7Z,10Z,13Z,16Z,19Z)-docosahexaenoyl-CoA + L-carnitine <-> CoA + docosahexaenoylcarnitine in the cytosol. MAR02730 (EC 2.3.1.21), encoded by CPT1A or CPT1C or CPT1B.
- (11Z,14Z,17Z)-eicosatrienoyl-CoA + L-carnitine <-> (11Z,14Z,17Z)-eicosatrienoylcarnitine + CoA in the cytosol. MAR02733 (EC 2.3.1.21), encoded by CPT1A or CPT1C or CPT1B.
- 13,16,19-docosatrienoyl-CoA + L-carnitine <-> 13,16,19-docosatrienoylcarnitine + CoA in the cytosol. MAR02736 (EC 2.3.1.21), encoded by CPT1A or CPT1C or CPT1B.
- 10,13,16,19-docosatetraenoyl-CoA + L-carnitine <-> 10,13,16,19-docosatetraenoylcarnitine + CoA in the cytosol. MAR02739 (EC 2.3.1.21), encoded by CPT1A or CPT1C or CPT1B.
- CoA + linoleic-carnitine <-> L-carnitine + linoleoyl-CoA in the cytosol. MAR02742 (EC 2.3.1.21), encoded by CPT1A or CPT1C or CPT1B. PMID 1735445, 1988962, 2355017, 6361812, 7892212.
- CoA + gamma-linolenoylcarnitine <-> gamma-linolenoyl-CoA + L-carnitine in the cytosol. MAR02746 (EC 2.3.1.21), encoded by CPT1A or CPT1C or CPT1B.
- CoA + eicosatrienoylcarnitine <-> dihomo-gamma-linolenoyl-CoA + L-carnitine in the cytosol. MAR02752 (EC 2.3.1.21), encoded by CPT1A or CPT1C or CPT1B.
- arachidonyl-carnitine + CoA <-> arachidonyl-CoA + L-carnitine in the cytosol. MAR02755 (EC 2.3.1.21), encoded by CPT1A or CPT1C or CPT1B. PMID 1735445, 1988962, 2355017, 6361812, 7892212.
- (7Z,10Z,13Z,16Z)-docosatetraenoyl-CoA + L-carnitine <-> CoA + ocosatetraenoylcarnitine in the cytosol. MAR02759 (EC 2.3.1.21), encoded by CPT1A or CPT1C or CPT1B.
- (4Z,7Z,10Z,13Z,16Z)-docosapentaenoyl-CoA + L-carnitine <-> (4Z,7Z,10Z,13Z,16Z)-docosapentaenoylcarnitine + CoA in the cytosol. MAR02762 (EC 2.3.1.21), encoded by CPT1A or CPT1C or CPT1B.
- (11Z,14Z)-eicosadienoyl-CoA + L-carnitine <-> CoA + eicosadienoylcarnitine in the cytosol. MAR02768 (EC 2.3.1.21), encoded by CPT1A or CPT1C or CPT1B.
- (13Z,16Z)-docosadienoyl-CoA + L-carnitine <-> (13Z,16Z)-docosadienoylcarnitine + CoA + H+ in the cytosol. MAR02771 (EC 2.3.1.21), encoded by CPT1A or CPT1C or CPT1B.
- 10,13,16-docosatrienoyl-CoA + L-carnitine <-> 10,13,16-docosatrienoylcarnitine + CoA in the cytosol. MAR02774 (EC 2.3.1.21), encoded by CPT1A or CPT1C or CPT1B.
- 12,15,18,21-tetracosatetraenoyl-CoA + L-carnitine <-> 12,15,18,21-tetracosatetraenoylcarnitine + CoA in the cytosol. MAR02877 (EC 2.3.1.21), encoded by CPT1A or CPT1C or CPT1B.
- CoA + L-octanoylcarnitine <-> L-carnitine + octanoyl-CoA in the cytosol. MAR03032 (EC 2.3.1.21), encoded by CPT1A or CPT1C or CPT1B. PMID 1735445, 1988962, 2355017, 6361812, 7892212.
- 4(R),8-dimethyl-nonanoyl-CoA + L-carnitine <-> 4,8-dimethylnonanoylcarnitine + CoA in the cytosol. MAR03521, no gene assigned.
- CoA + O-propanoylcarnitine -> L-carnitine + propanoyl-CoA in the cytosol. MAR02594 (EC 2.3.1.21), encoded by CPT1A or CPT1C or CPT1B. PMID 12133002, 4475632, 5810070. Closed in the default model.
- CoA + dodecanoylcarnitine -> lauroyl-CoA + L-carnitine in the cytosol. MAR02602 (EC 2.3.1.21), encoded by CPT1A or CPT1C or CPT1B. Closed in the default model.
- CoA + tetradecanoylcarnitine -> L-carnitine + myristoyl-CoA in the cytosol. MAR02608 (EC 2.3.1.21), encoded by CPT1A or CPT1C or CPT1B. Closed in the default model.
- CoA + L-palmitoylcarnitine -> L-carnitine + palmitoyl-CoA in the cytosol. MAR02626 (EC 2.3.1.21), encoded by CPT1A or CPT1C or CPT1B. PMID 1735445, 1988962, 2355017, 6361812, 7892212, 14517221, 9691089, 11790793, 14711372, 11356169, 9344464. Closed in the default model.
- CoA + palmitoleoyl-carnitine -> L-carnitine + palmitoleoyl-CoA in the cytosol. MAR02636 (EC 2.3.1.21), encoded by CPT1A or CPT1C or CPT1B. PMID 1735445, 1988962, 2355017, 6361812, 7892212. Closed in the default model.
- CoA + L-oleoylcarnitine -> L-carnitine + oleoyl-CoA in the cytosol. MAR02663 (EC 2.3.1.21), encoded by CPT1A or CPT1C or CPT1B. PMID 1735445, 1988962, 2355017, 6361812, 7892212. Closed in the default model.

Genes: CPT1A, CPT1C, CPT1B

Subsystem: Carnitine shuttle (cytosolic)